filtered-Reactions.tbl (DriesClose/Validation-PaRMMoSaHN): neolinustatin bioactivation
Organism: an organism or community that the file does not name
15 reactions and 3 genes.

1. cellobiose glucohydrolase, EC 3.2.1.21
   H2O + CELB -> 2 beta-D-Glucose  (cytosol)
   Genes: HFBJIN_19315 or HFBJIN_23730 or HFBJIN_25475

2. cellobiose glucohydrolase, EC 3.2.1.21
   H2O + CELB -> 2 D-Glucose  (cytosol)
   Genes: HFBJIN_19315 or HFBJIN_23730 or HFBJIN_25475

3. beta-glucosidase (methyl-alpha-D-glucoside), EC 3.2.1.21
   H2O + alpha-Methyl-D-glucoside <-> D-Glucose + Methanol  (cytosol)
   Genes: HFBJIN_19315 or HFBJIN_23730 or HFBJIN_25475

4. beta-glucosidase, EC 3.2.1.21
   H2O + beta-Methylglucoside <-> D-Glucose + Methanol  (cytosol)
   Genes: HFBJIN_19315 or HFBJIN_23730 or HFBJIN_25475

5. beta-D-Glucosyl-2-coumarinate glucohydrolase, EC 3.2.1.21
   H2O + beta-D-Glucosyl-2-coumarinate -> D-Glucose + 2-Coumarinate  (cytosol)
   Genes: HFBJIN_19315 or HFBJIN_23730 or HFBJIN_25475

6. D-Glucoside glucohydrolase, EC 3.2.1.21
   H2O + D-Glucoside -> D-Glucose + ROH  (cytosol)
   Genes: HFBJIN_19315 or HFBJIN_23730 or HFBJIN_25475

7. Cyanoglycoside glucohydrolase, EC 3.2.1.21
   H2O + Cyanoglycoside -> D-Glucose + Cyanohydrin  (cytosol)
   Genes: HFBJIN_19315 or HFBJIN_23730 or HFBJIN_25475

8. cellobiose glucohydrolase, EC 3.2.1.21
   H2O + beta-Cellobiose -> 2 beta-D-Glucose  (cytosol)
   Genes: HFBJIN_19315 or HFBJIN_23730 or HFBJIN_25475

9. cellobiose glucohydrolase, EC 3.2.1.21
   H2O + alpha-Cellobiose -> 2 ALPHA-D-GLUCOSE  (cytosol)
   Genes: HFBJIN_19315 or HFBJIN_23730 or HFBJIN_25475

10. Cyanoglycoside glucohydrolase, EC 3.2.1.21
   H2O + Cyanoglycoside -> beta-D-Glucose + Cyanohydrin  (cytosol)
   Genes: HFBJIN_19315 or HFBJIN_23730 or HFBJIN_25475

11. Cyanoglycoside glucohydrolase, EC 3.2.1.21
   H2O + Cyanoglycoside -> Cyanohydrin + ALPHA-D-GLUCOSE  (cytosol)
   Genes: HFBJIN_19315 or HFBJIN_23730 or HFBJIN_25475

12. beta-D-Glucosyl-2-coumarinate glucohydrolase, EC 3.2.1.21
   H2O + beta-D-Glucosyl-2-coumarinate -> beta-D-Glucose + 2-Coumarinate  (cytosol)
   Genes: HFBJIN_19315 or HFBJIN_23730 or HFBJIN_25475

13. beta-D-Glucosyl-2-coumarinate glucohydrolase, EC 3.2.1.21
   H2O + beta-D-Glucosyl-2-coumarinate -> 2-Coumarinate + ALPHA-D-GLUCOSE  (cytosol)
   Genes: HFBJIN_19315 or HFBJIN_23730 or HFBJIN_25475

14. 1,4-beta-D-Glucan glucohydrolase, EC 3.2.1.21
   H2O + Cellulose -> beta-D-Glucose  (cytosol)
   Genes: HFBJIN_19315 or HFBJIN_23730 or HFBJIN_25475

15. Extracellular cellulose degradation, EC 3.2.1.21
   499 H2O + Cellulose-e0 -> 500 D-Glucose  (extracellular space)
   Genes: HFBJIN_19315 or HFBJIN_23730 or HFBJIN_25475

Genes: HFBJIN_19315, HFBJIN_23730, HFBJIN_25475